One subsystem of AGORA2 Staphylococcus aureus M1286, a genome-scale metabolic model of Staphylococcus aureus M1286, version 2.01: 20 reactions and 19 genes.

1. Deoxyribokinase, EC 2.7.1.15
   ATP + 2-deoxy-D-ribose → 2-deoxy-D-ribose 5-phosphate(2-) + ADP + H+  (cytosol)
   Genes: WWK_RS05090
   Rhea 30874; KEGG R02750; MetaNetX MNXR97781

2. 2-Deoxy-D-ribose-5-phosphate acetaldehyde-lyase, EC 4.1.2.4
   2-deoxy-D-ribose 5-phosphate(2-) ⇌ Acetaldehyde + Glyceraldehyde 3-phosphate  (cytosol)
   Genes: WWK_RS04450 or WWK_RS06835
   MetaNetX MNXR50871

3. Transaldolase, EC 2.2.1.2
   Glyceraldehyde 3-phosphate + Sedoheptulose 7-phosphate ⇌ D-Erythrose 4-phosphate + D-Fructose 6-phosphate  (cytosol)
   Genes: 1169273.3.1667_41.peg
   KEGG R01827; MetaNetX MNXR104715

4. Sedoheptulose 1,7-bisphosphate D-glyceraldehyde-3-phosphate-lyase, EC 4.1.2.13
   Sedoheptulose 1,7-bisphosphate ⇌ Dihydroxyacetone phosphate + D-Erythrose 4-phosphate  (cytosol)
   Genes: WWK_RS06775 or WWK_RS09145
   MetaNetX MNXR2186

5. Transketolase, EC 2.2.1.1
   D-Erythrose 4-phosphate + D-xylulose 5-phosphate(2-) ⇌ D-Fructose 6-phosphate + Glyceraldehyde 3-phosphate  (cytosol)
   Genes: 1169273.3.1231_42.peg
   KEGG R01830; MetaNetX MNXR104869

6. Transketolase, EC 2.2.1.1
   alpha-D-Ribose 5-phosphate + D-xylulose 5-phosphate(2-) ⇌ Glyceraldehyde 3-phosphate + Sedoheptulose 7-phosphate  (cytosol)
   Genes: 1169273.3.1231_42.peg
   MetaNetX MNXR104868

7. ATPSedoheptulose 7-phosphate 1-phosphotransferase, EC 2.7.1.11
   ATP + Sedoheptulose 7-phosphate → ADP + H+ + Sedoheptulose 1,7-bisphosphate  (cytosol)
   Genes: WWK_RS15750
   MetaNetX MNXR4174

8. 2-Deoxy-D-Ribose 1-Phosphate 1, 5-Phosphomutase Ec:5.4.2.7
   2-Deoxy-D-ribose 1-phosphate ⇌ 2-deoxy-D-ribose 5-phosphate(2-)  (cytosol)
   Genes: WWK_RS04455
   MetaNetX MNXR4396

9. glucose 6-phosphate dehydrogenase
   D-Glucose 6-phosphate + NADP+ → 6-phospho-D-glucono-1,5-lactone + H+ + NADPH  (cytosol)
   Genes: WWK_RS14795

10. 6-Phosphogluconolactonase, EC 3.1.1.31
   6-phospho-D-glucono-1,5-lactone + H2O → 6-Phospho-D-gluconate + H+  (cytosol)
   Genes: 1169273.3.1811_32.peg
   Rhea 12559; KEGG R02035; MetaNetX MNXR102539

11. Phosphogluconate Dehydrogenase, EC 1.1.1.351, 1.1.1.44
   6-Phospho-D-gluconate + NADP+ → CO2 + NADPH + D-ribulose 5-phosphate(2-)  (cytosol)
   Genes: 1169273.3.1400_18.peg
   Rhea 10119; KEGG R01528; MetaNetX MNXR100389

12. Ribulose 5-Phosphate 3-Epimerase, EC 5.1.3.1
   D-ribulose 5-phosphate(2-) ⇌ D-xylulose 5-phosphate(2-)  (cytosol)
   Genes: WWK_RS13395
   KEGG R01529; MetaNetX MNXR104083

13. Ribose-5-Phosphate Isomerase, EC 5.3.1.6
   alpha-D-Ribose 5-phosphate ⇌ D-ribulose 5-phosphate(2-)  (cytosol)
   Genes: WWK_RS07810
   MetaNetX MNXR104084

14. gluconokinase, EC 2.7.1.12
   ATP + D-gluconate → 6-Phospho-D-gluconate + ADP + H+  (cytosol)
   Genes: WWK_RS08640
   Rhea 19436; KEGG R01737; MetaNetX MNXR100390

15. Phosphopentomutase, EC 5.4.2.-, 5.4.2.2, 5.4.2.7
   alpha-D-Ribose 1-phosphate ⇌ alpha-D-Ribose 5-phosphate  (cytosol)
   Genes: WWK_RS04455
   MetaNetX MNXR103115

16. Phosphoribosylpyrophosphate Synthetase, EC 2.7.6.1
   ATP + alpha-D-Ribose 5-phosphate ⇌ AMP + H+ + 5-Phospho-alpha-D-ribose 1-diphosphate  (cytosol)
   Genes: WWK_RS06100
   MetaNetX MNXR103215

17. Ribokinase, EC 2.7.1.15
   ATP + D-ribose → ADP + H+ + alpha-D-Ribose 5-phosphate  (cytosol)
   Genes: WWK_RS05090
   MetaNetX MNXR103431

18. D-Ribulokinase, EC 2.7.1.47
   ATP + D-ribulose → ADP + H+ + D-ribulose 5-phosphate(2-)  (cytosol)
   Genes: WWK_RS10270

19. L-ribulokinase (L-ribulose), EC 2.7.1.16
   ATP + L-Ribulose → ADP + H+ + L-Ribulose 5-phosphate  (cytosol)
   Genes: WWK_RS10270
   MetaNetX MNXR5448

20. Xylitol Dehydrogenase (D-Xyulose-Forming), EC 1.1.1.9
   NAD+ + xylitol ⇌ H+ + NADH + D-xylulose  (cytosol)
   Genes: WWK_RS05030 or WWK_RS05010
   MetaNetX MNXR84426

Genes: WWK_RS05090, WWK_RS04450, WWK_RS06835, WWK_RS06775, WWK_RS09145, WWK_RS14795, 1169273.3.1400_18.peg, WWK_RS08640, WWK_RS15750, 1169273.3.1811_32.peg, WWK_RS04455, WWK_RS06100, WWK_RS10270, WWK_RS13395, WWK_RS07810, 1169273.3.1667_41.peg, 1169273.3.1231_42.peg, WWK_RS05030, WWK_RS05010

Subsystem: Pentose phosphate pathway